AGORA2 Escherichia coli EC1850: Heme synthesis
Organism: Escherichia coli EC1850
9 reactions and 11 genes.

reaction | equation | compartment | EC | gene rule | PMID
Ferrochelatase, Cytosol | Fe2+ + Protoporphyrin → 2 proton + Protoheme | cytosol | - | BB97_RS22250 | -
Heme O synthase | Farnesyl diphosphate + Water + Protoheme → Heme O + Diphosphate | cytosol | 2.5.1.- | BB97_RS22485 | -
glutamate-1-semialdehyde aminotransferase | L-Glutamate 1-semialdehyde ⇌ 5-Amino-4-oxopentanoate | cytosol | 5.4.3.8 | BB97_RS23990 | -
Porphobilinogen Synthase | 2 5-Amino-4-oxopentanoate → 2 Water + proton + Porphobilinogen | cytosol | 4.2.1.24 | BB97_RS22785 | -
Hydroxymethylbilane Synthase | Water + 4 Porphobilinogen → Hydroxymethylbilane + 4 Ammonium | cytosol | 2.5.1.61, 4.3.1.8 | BB97_RS02635 | -
Uroporphyrinogen-Iii Synthase | Hydroxymethylbilane → Water + Uroporphyrinogen III | cytosol | 4.2.1.75 | (BB97_RS02640 or WP_000026069.1) or (WP_001275870.1 or BB97_RS22965) | -
Uroporphyrinogen Decarboxylase (Uroporphyrinogen Iii) | 4 proton + Uroporphyrinogen III → 4 Carbon dioxide + Coproporphyrinogen III | cytosol | 4.1.1.37 | BB97_RS01675 | -
Coproporphyrinogen Oxidase (O2 Required) | Coproporphyrinogen III + 2 proton + O2 → 2 Carbon dioxide + 2 Water + Protoporphyrinogen IX | cytosol | 1.3.3.3 | BB97_RS09495 | -
uroporphyrinogen decarboxylase (uroporphyrinogen I) | UroporphyrinogenI + 4 proton → 4 Carbon dioxide + Coproporphyrinogen I | cytosol | 4.1.1.37 | BB97_RS01675 | -